Alanine and Aspartate Metabolism in Methanospirillum hungatei
Subsystem of Methanospirillum_hungatei_JF-1 (thepanlab/ProStoichiometric), a genome-scale metabolic model of Methanospirillum hungatei. It holds 5 reactions and 6 genes.
The model file names no subsystems; reactions are grouped by the subsystem or pathway that their identifiers have in BiGG, VMH, KEGG or MetaCyc, so a group may be only a fragment of its pathway.

reaction | equation | compartment | EC | gene rule | PMID
L-alanine transaminase | 2-Oxoglutarate + L-Alanine ⇌ L-Glutamate + Pyruvate | cytosol | 2.6.1.2 | WP_048067531.1 | -
Aspartate transaminase | 2-Oxoglutarate + L-Aspartate ⇌ L-Glutamate + Oxaloacetate | cytosol | 2.6.1.1 | WP_011448462.1 or WP_011449433.1 | -
D-Amino acid dehydrogenase | D-Alanine + Flavin adenine dinucleotide oxidized + H2O → Flavin adenine dinucleotide reduced + Ammonium + Pyruvate | cytosol | 1.4.99.1 | - | -
L-asparaginase | L-Asparagine + H2O → L-Aspartate + Ammonium | cytosol | 3.5.1.1, 3.5.1.38, 3.5.5.4 | WP_011447157.1 or WP_011448144.1 | -
Asparagine synthase (glutamine-hydrolysing) | L-Aspartate + ATP + L-Glutamine + H2O → AMP + L-Asparagine + L-Glutamate + H+ + Diphosphate | cytosol | 6.3.5.4 | WP_011448044.1 or WP_011448144.1 | -